Pathway: Metabolic pathways - Xanthomonas sp. GW (part 4 of 8)
KEGG pathway xag01100
Organism: Xanthomonas sp. GW (Prokaryotes > Bacteria > other Gammaproteobacteria > Xanthomonas)
Projected from a reference pathway through KEGG orthologs, so not all of it need apply to this organism.

Phenylalanine biosynthesis, chorismate => phenylpyruvate => phenylalanine (module M00024, complete in this genome)
2) Prephenate <=> Phenylpyruvate. Prephenate <=> Phenylpyruvate + H2O + CO2 (R01373, EC 4.2.1.51, 4.2.1.91). Catalysed by cyclohexadienyl dehydratase: pheC (HEP73_03839); chorismate mutase / prephenate dehydratase: pheA.
3) Phenylpyruvate <=> L-Phenylalanine. L-Phenylalanine + 2-Oxoglutarate <=> Phenylpyruvate + L-Glutamate (R00694, EC 2.6.1.57, 2.6.1.9). Catalysed by histidinol-phosphate aminotransferase: HEP73_00938, HEP73_01973, HEP73_02437; aromatic-amino-acid transaminase: HEP73_00026.

Proline biosynthesis, glutamate => proline (module M00015, complete in this genome)
1) L-Glutamate <=> L-Glutamyl 5-phosphate. ATP + L-Glutamate <=> ADP + L-Glutamyl 5-phosphate (R00239, EC 2.7.2.11). Catalysed by glutamate 5-kinase: HEP73_02661.
2) L-Glutamyl 5-phosphate <=> L-Glutamate 5-semialdehyde. L-Glutamate 5-semialdehyde + Orthophosphate + NADP+ <=> L-Glutamyl 5-phosphate + NADPH + H+ (R03313, EC 1.2.1.41). Catalysed by glutamate-5-semialdehyde dehydrogenase: HEP73_02660.
3) L-Glutamate 5-semialdehyde <=> (S)-1-Pyrroline-5-carboxylate. L-Glutamate 5-semialdehyde <=> (S)-1-Pyrroline-5-carboxylate + H2O (R03314). Non-enzymatic.
4) (S)-1-Pyrroline-5-carboxylate <=> L-Proline. L-Proline + NADP+ <=> (S)-1-Pyrroline-5-carboxylate + NADPH + H+ (R01251, EC 1.5.1.2). Catalysed by pyrroline-5-carboxylate reductase: HEP73_01332.

UDP-Glc biosynthesis, Glc => UDP-Glc (module M00549, complete in this genome)
1) alpha-D-Glucose <=> alpha-D-Glucose 6-phosphate. Reaction R01786 (HEP73_01271, HEP73_02619), as in step 1 of module M00001.
2) alpha-D-Glucose 6-phosphate <=> D-Glucose 1-phosphate. D-Glucose 1-phosphate <=> alpha-D-Glucose 6-phosphate (R00959, EC 5.4.2.2). Catalysed by phosphomannomutase / phosphoglucomutase: HEP73_00472, xanA (HEP73_03658).
3) D-Glucose 1-phosphate <=> UDP-glucose. UTP + D-Glucose 1-phosphate <=> Diphosphate + UDP-glucose (R00289, EC 2.7.7.9). Catalysed by UTP--glucose-1-phosphate uridylyltransferase: HEP73_02042.

Assimilatory nitrate reduction, nitrate => ammonia (module M00531, complete in this genome)
1) Nitrate <=> Nitrite. Nitrite + Acceptor + H2O <=> Nitrate + Reduced acceptor (R00798, EC 1.7.99.-). Catalysed by assimilatory nitrate reductase catalytic subunit: HEP73_00704.
2) Nitrite <=> Ammonia. Ammonia + 3 NAD+ + 2 H2O <=> Nitrite + 3 NADH + 3 H+ (R00787, EC 1.7.1.4). Catalysed by nitrite reductase [NAD(P)H] small subunit: HEP73_00703; nitrite reductase [NAD(P)H] large subunit: HEP73_00702. Alternatively: Ammonia + 3 NADP+ + 2 H2O <=> Nitrite + 3 NADPH + 3 H+ (R00789, EC 1.7.1.4). Catalysed by nitrite reductase [NAD(P)H] small subunit: HEP73_00703; nitrite reductase [NAD(P)H] large subunit: HEP73_00702.

Phosphatidylethanolamine (PE) biosynthesis, PA => PS => PE (module M00093, complete in this genome)
1) Phosphatidate <=> CDP-diacylglycerol. CTP + Phosphatidate <=> Diphosphate + CDP-diacylglycerol (R01799, EC 2.7.7.41). Catalysed by phosphatidate cytidylyltransferase: HEP73_01570, HEP73_03926.
2) CDP-diacylglycerol <=> Phosphatidylserine. CDP-diacylglycerol + L-Serine <=> CMP + Phosphatidylserine (R01800, EC 2.7.8.8). Catalysed by CDP-diacylglycerol---serine O-phosphatidyltransferase: HEP73_02092, HEP73_03644.
3) Phosphatidylserine <=> Phosphatidylethanolamine. Phosphatidylserine <=> Phosphatidylethanolamine + CO2 (R02055, EC 4.1.1.65). Catalysed by phosphatidylserine decarboxylase: HEP73_02818.

GDP-Man biosynthesis, Fru-6P => GDP-Man (module M01000, complete in this genome)
1) D-Fructose 6-phosphate <=> D-Mannose 6-phosphate. D-Mannose 6-phosphate <=> D-Fructose 6-phosphate (R00772, EC 5.3.1.8). Catalysed by mannose-1-phosphate guanylyltransferase / mannose-6-phosphate isomerase: xanB (HEP73_03659).
2) D-Mannose 6-phosphate <=> D-Mannose 1-phosphate (R01818, EC 5.4.2.8). Catalysed by phosphomannomutase / phosphoglucomutase: HEP73_00472, xanA.
3) D-Mannose 1-phosphate <=> GDP-mannose. GTP + D-Mannose 1-phosphate <=> Diphosphate + GDP-mannose (R00885, EC 2.7.7.13). Catalysed by mannose-1-phosphate guanylyltransferase / mannose-6-phosphate isomerase: xanB.

Cysteine biosynthesis, homocysteine + serine => cysteine (module M00338, complete in this genome)
1) L-Serine + L-Homocysteine <=> L-Cystathionine. L-Serine + L-Homocysteine <=> L-Cystathionine + H2O (R01290, EC 4.2.1.22). Catalysed by cystathionine beta-synthase: cysB (HEP73_03686).
2) L-Cystathionine <=> L-Cysteine. L-Cystathionine + H2O <=> L-Cysteine + Ammonia + 2-Oxobutanoate (R01001, EC 4.4.1.1). Catalysed by cystathionine gamma-lyase: HEP73_03685.

Glutathione biosynthesis, glutamate => glutathione (module M00118, complete in this genome)
1) L-Glutamate <=> gamma-L-Glutamyl-L-cysteine. ATP + L-Glutamate + L-Cysteine <=> ADP + Orthophosphate + gamma-L-Glutamyl-L-cysteine (R00894, EC 6.3.2.2). Catalysed by glutamate---cysteine ligase: HEP73_00821.
2) gamma-L-Glutamyl-L-cysteine <=> Glutathione. ATP + gamma-L-Glutamyl-L-cysteine + Glycine <=> ADP + Orthophosphate + Glutathione (R00497, EC 6.3.2.3). Catalysed by glutathione synthase: gshB (HEP73_01208).

Proline degradation, proline => glutamate (module M00970, complete in this genome)
1) L-Proline <=> (S)-1-Pyrroline-5-carboxylate. L-Proline + Quinone <=> (S)-1-Pyrroline-5-carboxylate + Hydroquinone (R01253, EC 1.5.5.2). Catalysed by RHH-type transcriptional regulator, proline utilization regulon repressor / proline dehydrogenase / delta 1-pyrroline-5-carboxylate dehydrogenase: HEP73_00499.
2) (S)-1-Pyrroline-5-carboxylate <=> L-Glutamate 5-semialdehyde. L-Glutamate 5-semialdehyde <=> (S)-1-Pyrroline-5-carboxylate + H2O (R03314). Non-enzymatic.
3) L-Glutamate 5-semialdehyde <=> L-Glutamate. L-Glutamate 5-semialdehyde + NADP+ + H2O <=> L-Glutamate + NADPH + H+ (R13148, EC 1.2.1.88). Catalysed by RHH-type transcriptional regulator, proline utilization regulon repressor / proline dehydrogenase / delta 1-pyrroline-5-carboxylate dehydrogenase: HEP73_00499.

UDP-GlcA/GalA biosynthesis, UDP-Glc => UDP-GlcA => UDP-GalA (module M00999, complete in this genome)
1) UDP-glucose <=> UDP-glucuronate. UDP-glucose + H2O + 2 NAD+ <=> UDP-glucuronate + 2 NADH + 2 H+ (R00286, EC 1.1.1.22). Catalysed by UDPglucose 6-dehydrogenase: HEP73_01927.
2) UDP-glucuronate <=> UDP-D-galacturonate (R01385, EC 5.1.3.6). Catalysed by UDP-glucuronate 4-epimerase: HEP73_04295.

Reductive pentose phosphate cycle (Calvin cycle) (module M00165, partly present)
1) CO2 + D-Ribulose 1,5-bisphosphate <=> 3-Phospho-D-glycerate. Reaction R00024. No gene is listed for this step.
2) 3-Phospho-D-glycerate <=> 3-Phospho-D-glyceroyl phosphate. Reaction R01512 (HEP73_01026), as in step 7 of module M00001.
3) 3-Phospho-D-glyceroyl phosphate <=> D-Glyceraldehyde 3-phosphate. Reaction R01061 (gapA), as in step 6 of module M00001.
4) D-Glyceraldehyde 3-phosphate <=> Glycerone phosphate. Reaction R01015 (HEP73_02797), as in step 5 of module M00001.
5) D-Glyceraldehyde 3-phosphate + Glycerone phosphate <=> D-Fructose 1,6-bisphosphate. Reaction R01068 (HEP73_01029), as in step 4 of module M00001.
6) D-Fructose 1,6-bisphosphate <=> D-Fructose 6-phosphate. D-Fructose 1,6-bisphosphate + H2O <=> D-Fructose 6-phosphate + Orthophosphate (R00762, EC 3.1.3.11). Catalysed by fructose-1,6-bisphosphatase I: cbbFC (HEP73_00025).
7) D-Fructose 6-phosphate + D-Glyceraldehyde 3-phosphate <=> D-Erythrose 4-phosphate + D-Xylulose 5-phosphate. Reaction R01067 (tktA), as in step 8 of module M00004.
8) D-Erythrose 4-phosphate + Glycerone phosphate <=> Sedoheptulose 1,7-bisphosphate. Sedoheptulose 1,7-bisphosphate <=> Glycerone phosphate + D-Erythrose 4-phosphate (R01829, EC 4.1.2.13). Catalysed by fructose-bisphosphate aldolase, class I: HEP73_01029.
9) From the product of step 7: D-Erythrose 4-phosphate + D-Fructose 6-phosphate <=> Sedoheptulose 7-phosphate + D-Glyceraldehyde 3-phosphate. Reaction R08575 (HEP73_03456), as in step 7 of module M00004.
10) From the product of step 8: Sedoheptulose 1,7-bisphosphate <=> Sedoheptulose 7-phosphate. Reaction R01845. No gene is listed for this step.
11) Sedoheptulose 7-phosphate + D-Glyceraldehyde 3-phosphate <=> D-Ribose 5-phosphate + D-Xylulose 5-phosphate. Reaction R01641 (tktA), as in step 6 of module M00004.
12) D-Ribose 5-phosphate <=> D-Ribulose 5-phosphate. Reaction R01056 (rpiA, HEP73_00092), as in step 5 of module M00004.
13) From the product of step 11: D-Xylulose 5-phosphate <=> D-Ribulose 5-phosphate. Reaction R01529 (HEP73_03981), as in step 4 of module M00004.
14) D-Ribulose 5-phosphate <=> D-Ribulose 1,5-bisphosphate. Reaction R01523. No gene is listed for this step.

Methionine biosynthesis, aspartate => homoserine => methionine (module M00017, partly present)
1) L-Aspartate <=> 4-Phospho-L-aspartate. Reaction R00480 (HEP73_02447, HEP73_01420), as in step 1 of module M00016.
2) 4-Phospho-L-aspartate <=> L-Aspartate 4-semialdehyde. Reaction R02291 (HEP73_02813), as in step 2 of module M00016.
3) L-Aspartate 4-semialdehyde <=> L-Homoserine. Reaction R01773 (HEP73_01309, HEP73_02447), as in step 3 of module M00018. Alternatively: Reaction R01775 (HEP73_01309, HEP73_02447), as in step 3 of module M00018.
4) L-Homoserine <=> O-Succinyl-L-homoserine. Succinyl-CoA + L-Homoserine <=> CoA + O-Succinyl-L-homoserine (R01777, EC 2.3.1.46). Catalysed by homoserine O-acetyltransferase/O-succinyltransferase: HEP73_01307, HEP73_02650.
5) O-Succinyl-L-homoserine <=> L-Cystathionine. O-Succinyl-L-homoserine + L-Cysteine <=> L-Cystathionine + Succinate (R03260, EC 2.5.1.48). Catalysed by cystathionine gamma-synthase: HEP73_01308.
6) From the product of step 3: L-Homoserine <=> O-Phospho-L-homoserine. Reaction R01771 (HEP73_02446), as in step 4 of module M00018.
7) O-Phospho-L-homoserine <=> L-Cystathionine. Reaction R13363. No gene is listed for this step.
8) L-Cystathionine <=> L-Homocysteine. Reaction R01286. No gene is listed for this step.
9) L-Homocysteine <=> L-Methionine. 5-Methyltetrahydrofolate + L-Homocysteine <=> Tetrahydrofolate + L-Methionine (R00946, EC 2.1.1.13). Catalysed by 5-methyltetrahydrofolate--homocysteine methyltransferase: HEP73_01932, HEP73_01933. Alternatively: 5-Methyltetrahydropteroyltri-L-glutamate + L-Homocysteine <=> Tetrahydropteroyltri-L-glutamate + L-Methionine (R04405, EC 2.1.1.14). Catalysed by 5-methyltetrahydropteroyltriglutamate--homocysteine methyltransferase: HEP73_04144.

Reductive citrate cycle (Arnon-Buchanan cycle) (module M00173, partly present)
1) Acetyl-CoA <=> Pyruvate. Reaction R01196 or R10866. No gene is listed for this step.
2) Pyruvate <=> Phosphoenolpyruvate. ATP + Pyruvate + H2O <=> AMP + Phosphoenolpyruvate + Orthophosphate (R00199, EC 2.7.9.2). Catalysed by pyruvate, water dikinase: HEP73_02087.
3) Phosphoenolpyruvate <=> Oxaloacetate. Orthophosphate + Oxaloacetate <=> H2O + Phosphoenolpyruvate + CO2 (R00345, EC 4.1.1.31). Catalysed by phosphoenolpyruvate carboxylase: HEP73_03522.
4) Oxaloacetate <=> (S)-Malate. Reaction R00342 (mdh), as in step 10 of module M00009.
5) (S)-Malate <=> Fumarate. Reaction R01082 (fumB, aspA), as in step 9 of module M00009.
6) Fumarate <=> Succinate. Reaction R02164 (sdhA, sdhB, sdhC, sdhD), as in step 8 of module M00009.
7) Succinate <=> Succinyl-CoA. Reaction R00405 (sucD, HEP73_01095), as in step 7 of module M00009.
8) Succinyl-CoA <=> 2-Oxoglutarate. Reaction R01197. No gene is listed for this step.
9) 2-Oxoglutarate <=> Isocitrate. Reaction R00267 (HEP73_00557), as in step 3 of module M00009.
10) Isocitrate <=> cis-Aconitate. Reaction R01900 (acnB, acnA), as in step 2 of module M00009.
11) cis-Aconitate <=> Citrate. Reaction R01325 (acnB, acnA), as in step 2 of module M00009.
12) Citrate <=> (3S)-Citryl-CoA. Reaction R01322. No gene is listed for this step.
13) (3S)-Citryl-CoA <=> Oxaloacetate + Acetyl-CoA. Reaction R00354. No gene is listed for this step.

KDO2-lipid A biosynthesis, Raetz pathway, LpxL-LpxM type (module M00060, partly present)
1) UDP-N-acetyl-alpha-D-glucosamine <=> UDP-3-O-(3-hydroxytetradecanoyl)-N-acetylglucosamine. (3R)-3-Hydroxytetradecanoyl-[acyl-carrier protein] + UDP-N-acetyl-alpha-D-glucosamine <=> Acyl-carrier protein + UDP-3-O-(3-hydroxytetradecanoyl)-N-acetylglucosamine (R04567, EC 2.3.1.129). Catalysed by UDP-N-acetylglucosamine acyltransferase: HEP73_01564.
2) UDP-3-O-(3-hydroxytetradecanoyl)-N-acetylglucosamine <=> UDP-3-O-(3-hydroxytetradecanoyl)-D-glucosamine. UDP-3-O-(3-hydroxytetradecanoyl)-N-acetylglucosamine + H2O <=> UDP-3-O-(3-hydroxytetradecanoyl)-D-glucosamine + Acetate (R04587, EC 3.5.1.108). Catalysed by UDP-3-O-[3-hydroxymyristoyl] N-acetylglucosamine deacetylase: HEP73_03544.
3) UDP-3-O-(3-hydroxytetradecanoyl)-D-glucosamine <=> UDP-2,3-bis(3-hydroxytetradecanoyl)glucosamine. UDP-3-O-(3-hydroxytetradecanoyl)-D-glucosamine + (3R)-3-Hydroxytetradecanoyl-[acyl-carrier protein] <=> UDP-2,3-bis(3-hydroxytetradecanoyl)glucosamine + Acyl-carrier protein (R04550, EC 2.3.1.191). Catalysed by UDP-3-O-[3-hydroxymyristoyl] glucosamine N-acyltransferase: HEP73_01566.
4) UDP-2,3-bis(3-hydroxytetradecanoyl)glucosamine <=> Lipid X. UDP-2,3-bis(3-hydroxytetradecanoyl)glucosamine + H2O <=> UMP + Lipid X (R04549, EC 3.6.1.54). Catalysed by UDP-2,3-diacylglucosamine hydrolase: HEP73_03310.
5) UDP-2,3-bis(3-hydroxytetradecanoyl)glucosamine + Lipid X <=> Lipid A disaccharide. UDP-2,3-bis(3-hydroxytetradecanoyl)glucosamine + Lipid X <=> UDP + Lipid A disaccharide (R04606, EC 2.4.1.182). Catalysed by lipid-A-disaccharide synthase: HEP73_01563.
6) Lipid A disaccharide <=> 2,3,2'3'-Tetrakis(3-hydroxytetradecanoyl)-D-glucosaminyl-1,6-beta-D-glucosamine 1,4'-bisphosphate. ATP + Lipid A disaccharide <=> ADP + 2,3,2'3'-Tetrakis(3-hydroxytetradecanoyl)-D-glucosaminyl-1,6-beta-D-glucosamine 1,4'-bisphosphate (R04657, EC 2.7.1.130). Catalysed by tetraacyldisaccharide 4'-kinase: HEP73_02602.
7) 2,3,2'3'-Tetrakis(3-hydroxytetradecanoyl)-D-glucosaminyl-1,6-beta-D-glucosamine 1,4'-bisphosphate <=> 3-Deoxy-D-manno-octulosonyl-lipid IV(A). 2,3,2'3'-Tetrakis(3-hydroxytetradecanoyl)-D-glucosaminyl-1,6-beta-D-glucosamine 1,4'-bisphosphate + CMP-3-deoxy-D-manno-octulosonate <=> 3-Deoxy-D-manno-octulosonyl-lipid IV(A) + CMP (R04658, EC 2.4.99.12). Catalysed by 3-deoxy-D-manno-octulosonic-acid transferase: HEP73_00890.
8) 3-Deoxy-D-manno-octulosonyl-lipid IV(A) <=> KDO2-lipid IVA. 3-Deoxy-D-manno-octulosonyl-lipid IV(A) + CMP-3-deoxy-D-manno-octulosonate <=> KDO2-lipid IVA + CMP (R05074, EC 2.4.99.13). Catalysed by 3-deoxy-D-manno-octulosonic-acid transferase: HEP73_00890.
9) KDO2-lipid IVA <=> Lauroyl-KDO2-lipid IV(A). Reaction R05146. No gene is listed for this step.
10) Lauroyl-KDO2-lipid IV(A) <=> KDO2-lipid A. Reaction R05075. No gene is listed for this step.

C5 isoprenoid biosynthesis, non-mevalonate pathway (module M00096, partly present)
1) D-Glyceraldehyde 3-phosphate + Pyruvate <=> 1-Deoxy-D-xylulose 5-phosphate. Pyruvate + D-Glyceraldehyde 3-phosphate <=> 1-Deoxy-D-xylulose 5-phosphate + CO2 (R05636, EC 2.2.1.7). Catalysed by 1-deoxy-D-xylulose-5-phosphate synthase: HEP73_01783.
2) 1-Deoxy-D-xylulose 5-phosphate <=> 2-C-Methyl-D-erythritol 4-phosphate. 2-C-Methyl-D-erythritol 4-phosphate + NADP+ <=> 1-Deoxy-D-xylulose 5-phosphate + NADPH + H+ (R05688, EC 1.1.1.267). Catalysed by 1-deoxy-D-xylulose-5-phosphate reductoisomerase: HEP73_01569.
3) 2-C-Methyl-D-erythritol 4-phosphate <=> 4-(Cytidine 5'-diphospho)-2-C-methyl-D-erythritol. 2-C-Methyl-D-erythritol 4-phosphate + CTP <=> 4-(Cytidine 5'-diphospho)-2-C-methyl-D-erythritol + Diphosphate (R05633, EC 2.7.7.60). Catalysed by 2-C-methyl-D-erythritol 4-phosphate cytidylyltransferase: HEP73_02533.
4) 4-(Cytidine 5'-diphospho)-2-C-methyl-D-erythritol <=> 2-Phospho-4-(cytidine 5'-diphospho)-2-C-methyl-D-erythritol. 4-(Cytidine 5'-diphospho)-2-C-methyl-D-erythritol + ATP <=> 2-Phospho-4-(cytidine 5'-diphospho)-2-C-methyl-D-erythritol + ADP (R05634, EC 2.7.1.148). Catalysed by 4-diphosphocytidyl-2-C-methyl-D-erythritol kinase: HEP73_03412.
5) 2-Phospho-4-(cytidine 5'-diphospho)-2-C-methyl-D-erythritol <=> 2-C-Methyl-D-erythritol 2,4-cyclodiphosphate. 2-Phospho-4-(cytidine 5'-diphospho)-2-C-methyl-D-erythritol <=> 2-C-Methyl-D-erythritol 2,4-cyclodiphosphate + CMP (R05637, EC 4.6.1.12). Catalysed by 2-C-methyl-D-erythritol 2,4-cyclodiphosphate synthase: HEP73_02532.
6) 2-C-Methyl-D-erythritol 2,4-cyclodiphosphate <=> 1-Hydroxy-2-methyl-2-butenyl 4-diphosphate. 2-C-Methyl-D-erythritol 2,4-cyclodiphosphate + 2 Reduced ferredoxin <=> 1-Hydroxy-2-methyl-2-butenyl 4-diphosphate + H2O + 2 Oxidized ferredoxin (R08689, EC 1.17.7.1). Catalysed by (E)-4-hydroxy-3-methylbut-2-enyl-diphosphate synthase: HEP73_02460. Alternatively: 1-Hydroxy-2-methyl-2-butenyl 4-diphosphate + H2O + Oxidized flavodoxin <=> 2-C-Methyl-D-erythritol 2,4-cyclodiphosphate + Reduced flavodoxin (R10859, EC 1.17.7.3). Catalysed by (E)-4-hydroxy-3-methylbut-2-enyl-diphosphate synthase: HEP73_02460.
7) 1-Hydroxy-2-methyl-2-butenyl 4-diphosphate <=> Isopentenyl diphosphate. 1-Hydroxy-2-methyl-2-butenyl 4-diphosphate + 2 Reduced ferredoxin + 2 H+ <=> Isopentenyl diphosphate + 2 Oxidized ferredoxin + H2O (R05884, EC 1.17.7.4). Catalysed by 4-hydroxy-3-methylbut-2-en-1-yl diphosphate reductase: ispH (HEP73_03078).
8) Isopentenyl diphosphate <=> Dimethylallyl diphosphate. Reaction R01123. No gene is listed for this step.

Pimeloyl-ACP biosynthesis, BioC-BioH pathway, malonyl-ACP => pimeloyl-ACP (module M00572, partly present)
1) Malonyl-[acyl-carrier protein] <=> Malonyl-[acp] methyl ester. S-Adenosyl-L-methionine + Malonyl-[acyl-carrier protein] <=> S-Adenosyl-L-homocysteine + Malonyl-[acp] methyl ester (R09543, EC 2.1.1.197). Catalysed by malonyl-CoA O-methyltransferase: HEP73_00442, HEP73_02238.
2) Malonyl-[acp] methyl ester <=> 3-Ketoglutaryl-[acp] methyl ester. Malonyl-[acp] methyl ester + Malonyl-[acyl-carrier protein] <=> 3-Ketoglutaryl-[acp] methyl ester + CO2 + Acyl-carrier protein (R10115, EC 2.3.1.179, 2.3.1.41). Catalysed by 3-oxoacyl-[acyl-carrier-protein] synthase I: HEP73_03706, HEP73_04201; 3-oxoacyl-[acyl-carrier-protein] synthase II: fabF.
3) 3-Ketoglutaryl-[acp] methyl ester <=> 3-Hydroxyglutaryl-[acp] methyl ester. 3-Ketoglutaryl-[acp] methyl ester + NADPH + H+ <=> 3-Hydroxyglutaryl-[acp] methyl ester + NADP+ (R10116, EC 1.1.1.100). Catalysed by 3-oxoacyl-[acyl-carrier protein] reductase: HEP73_00443, HEP73_03148, fabG, HEP73_04208.
4) 3-Hydroxyglutaryl-[acp] methyl ester <=> Enoylglutaryl-[acp] methyl ester. 3-Hydroxyglutaryl-[acp] methyl ester <=> Enoylglutaryl-[acp] methyl ester + H2O (R10117, EC 4.2.1.59). Catalysed by 3-hydroxyacyl-[acyl-carrier-protein] dehydratase: HEP73_01565.
5) Enoylglutaryl-[acp] methyl ester <=> Glutaryl-[acp] methyl ester. Reaction R10118. No gene is listed for this step.
6) Glutaryl-[acp] methyl ester <=> 3-Ketopimeloyl-[acp] methyl ester. Glutaryl-[acp] methyl ester + Malonyl-[acyl-carrier protein] <=> 3-Ketopimeloyl-[acp] methyl ester + CO2 + Acyl-carrier protein (R10119, EC 2.3.1.179, 2.3.1.41). Catalysed by 3-oxoacyl-[acyl-carrier-protein] synthase I: HEP73_03706, HEP73_04201; 3-oxoacyl-[acyl-carrier-protein] synthase II: fabF.
7) 3-Ketopimeloyl-[acp] methyl ester <=> 3-Hydroxypimeloyl-[acp] methyl ester. 3-Ketopimeloyl-[acp] methyl ester + NADPH + H+ <=> 3-Hydroxypimeloyl-[acp] methyl ester + NADP+ (R10120, EC 1.1.1.100). Catalysed by 3-oxoacyl-[acyl-carrier protein] reductase: HEP73_00443, HEP73_03148, fabG, HEP73_04208.
8) 3-Hydroxypimeloyl-[acp] methyl ester <=> Enoylpimeloyl-[acp] methyl ester. 3-Hydroxypimeloyl-[acp] methyl ester <=> Enoylpimeloyl-[acp] methyl ester + H2O (R10121, EC 4.2.1.59). Catalysed by 3-hydroxyacyl-[acyl-carrier-protein] dehydratase: HEP73_01565.
9) Enoylpimeloyl-[acp] methyl ester <=> Pimeloyl-[acyl-carrier protein] methyl ester. Reaction R10122. No gene is listed for this step.
10) Pimeloyl-[acyl-carrier protein] methyl ester <=> Pimeloyl-[acyl-carrier protein]. Pimeloyl-[acyl-carrier protein] methyl ester + H2O <=> Pimeloyl-[acyl-carrier protein] + Methanol (R09725, EC 3.1.1.85). Catalysed by pimeloyl-[acyl-carrier protein] methyl ester esterase: HEP73_00444.

Ubiquinone biosynthesis, prokaryotes, chorismate (+ polyprenyl-PP) => ubiquinol (module M00117, partly present)
1) Chorismate <=> 4-Hydroxybenzoate. 4-Hydroxybenzoate + Pyruvate <=> Chorismate (R01302, EC 4.1.3.40). Catalysed by chorismate lyase / 3-hydroxybenzoate synthase: HEP73_04220.
2) 4-Hydroxybenzoate + all-trans-Polyprenyl diphosphate <=> 4-Hydroxy-3-polyprenylbenzoate. all-trans-Polyprenyl diphosphate + 4-Hydroxybenzoate <=> 4-Hydroxy-3-polyprenylbenzoate + Diphosphate (R05000, EC 2.5.1.39). Catalysed by 4-hydroxybenzoate polyprenyltransferase: HEP73_00450.
3) 4-Hydroxy-3-polyprenylbenzoate <=> 2-Polyprenylphenol. Reaction R04985. No gene is listed for this step.
4) 2-Polyprenylphenol <=> 2-Polyprenyl-6-hydroxyphenol. Reaction R08768. No gene is listed for this step.
5) 2-Polyprenyl-6-hydroxyphenol <=> 2-Polyprenyl-6-methoxyphenol. 2-Polyprenyl-6-hydroxyphenol + S-Adenosyl-L-methionine <=> 2-Polyprenyl-6-methoxyphenol + S-Adenosyl-L-homocysteine (R08769, EC 2.1.1.222). Catalysed by 2-polyprenyl-6-hydroxyphenyl methylase / 3-demethylubiquinone-9 3-methyltransferase: HEP73_02700.
6) 2-Polyprenyl-6-methoxyphenol <=> 2-Methoxy-6-all-trans-polyprenyl-1,4-benzoquinol. 2-Polyprenyl-6-methoxyphenol + Oxygen <=> 2-Methoxy-6-all-trans-polyprenyl-1,4-benzoquinol + H2O (R12658, EC 1.14.13.-). Catalysed by 2-octaprenyl-6-methoxyphenol hydroxylase: HEP73_03478.
7) 2-Methoxy-6-all-trans-polyprenyl-1,4-benzoquinol <=> 5-Methoxy-2-methyl-3-(all-trans-polyprenyl)benzene-1,4-diol. S-Adenosyl-L-methionine + 2-Methoxy-6-all-trans-polyprenyl-1,4-benzoquinol <=> S-Adenosyl-L-homocysteine + 5-Methoxy-2-methyl-3-(all-trans-polyprenyl)benzene-1,4-diol (R09737, EC 2.1.1.201). Catalysed by demethylmenaquinone methyltransferase / 2-methoxy-6-polyprenyl-1,4-benzoquinol methylase: ubiE (HEP73_00743).
8) 5-Methoxy-2-methyl-3-(all-trans-polyprenyl)benzene-1,4-diol <=> 3-Demethylubiquinol. 5-Methoxy-2-methyl-3-(all-trans-polyprenyl)benzene-1,4-diol + Reduced acceptor + Oxygen <=> 3-Demethylubiquinol + Acceptor + H2O (R12067, EC 1.14.99.60). Catalysed by 3-demethoxyubiquinol 3-hydroxylase: HEP73_03477; 3-demethoxyubiquinol 3-hydroxylase: HEP73_03964.
9) 3-Demethylubiquinol <=> Ubiquinol. S-Adenosyl-L-methionine + 3-Demethylubiquinol <=> S-Adenosyl-L-homocysteine + Ubiquinol (R12657, EC 2.1.1.64). Catalysed by 2-polyprenyl-6-hydroxyphenyl methylase / 3-demethylubiquinone-9 3-methyltransferase: HEP73_02700.

NAD biosynthesis, tryptophan => quinolinate => NAD (module M00912, partly present)
1) L-Tryptophan <=> L-Formylkynurenine. L-Tryptophan + Oxygen <=> L-Formylkynurenine (R00678, EC 1.13.11.11). Catalysed by tryptophan 2,3-dioxygenase: HEP73_04004.
2) L-Formylkynurenine <=> L-Kynurenine. Reaction R01959. No gene is listed for this step.
3) L-Kynurenine <=> 3-Hydroxy-L-kynurenine. L-Kynurenine + Oxygen + NADPH + H+ <=> 3-Hydroxy-L-kynurenine + NADP+ + H2O (R01960, EC 1.14.13.9). Catalysed by kynurenine 3-monooxygenase: HEP73_01947.
4) 3-Hydroxy-L-kynurenine <=> 3-Hydroxyanthranilate. 3-Hydroxy-L-kynurenine + H2O <=> 3-Hydroxyanthranilate + L-Alanine (R02668, EC 3.7.1.3). Catalysed by kynureninase: HEP73_01948.
5) 3-Hydroxyanthranilate <=> 2-Amino-3-carboxymuconate semialdehyde. 3-Hydroxyanthranilate + Oxygen <=> 2-Amino-3-carboxymuconate semialdehyde (R02665, EC 1.13.11.6). Catalysed by 3-hydroxyanthranilate 3,4-dioxygenase: HEP73_01950.
6) 2-Amino-3-carboxymuconate semialdehyde <=> Quinolinate. Quinolinate + H2O <=> 2-Amino-3-carboxymuconate semialdehyde (R04293). Non-enzymatic.
7) Quinolinate <=> Nicotinate D-ribonucleotide. Nicotinate D-ribonucleotide + Diphosphate + CO2 <=> Quinolinate + 5-Phospho-alpha-D-ribose 1-diphosphate (R03348, EC 2.4.2.19). Catalysed by nicotinate-nucleotide pyrophosphorylase (carboxylating): HEP73_01715.
8) Nicotinate D-ribonucleotide <=> Deamino-NAD+. ATP + Nicotinate D-ribonucleotide <=> Diphosphate + Deamino-NAD+ (R03005, EC 2.7.7.1, 2.7.7.18). Catalysed by nicotinate-nucleotide adenylyltransferase: HEP73_02874; bifunctional NMN adenylyltransferase/nudix hydrolase: HEP73_00777.
9) Deamino-NAD+ <=> NAD+. ATP + Deamino-NAD+ + L-Glutamine + H2O <=> AMP + Diphosphate + NAD+ + L-Glutamate (R00257, EC 6.3.5.1). Catalysed by NAD+ synthase (glutamine-hydrolysing): HEP73_01098.

De novo pyrimidine biosynthesis, glutamine (+ PRPP) => UMP (module M00051, partly present)
1) L-Glutamine <=> Carbamoyl phosphate. 2 ATP + L-Glutamine + HCO3- + H2O <=> 2 ADP + Orthophosphate + L-Glutamate + Carbamoyl phosphate (R00575, EC 6.3.5.5). Catalysed by carbamoyl-phosphate synthase large subunit: carB (HEP73_02401); carbamoyl-phosphate synthase small subunit: HEP73_02403.
2) Carbamoyl phosphate <=> N-Carbamoyl-L-aspartate. Carbamoyl phosphate + L-Aspartate <=> Orthophosphate + N-Carbamoyl-L-aspartate (R01397, EC 2.1.3.2). Catalysed by aspartate carbamoyltransferase catalytic subunit: pyrB (HEP73_01350).
3) N-Carbamoyl-L-aspartate <=> (S)-Dihydroorotate. (S)-Dihydroorotate + H2O <=> N-Carbamoyl-L-aspartate (R01993, EC 3.5.2.3). Catalysed by dihydroorotase: HEP73_02689.
4) (S)-Dihydroorotate <=> Orotate. (S)-Dihydroorotate + Quinone <=> Orotate + Hydroquinone (R01868, EC 1.3.5.2). Catalysed by dihydroorotate dehydrogenase: HEP73_02454.
5) Orotate + 5-Phospho-alpha-D-ribose 1-diphosphate <=> Orotidine 5'-phosphate. Orotidine 5'-phosphate + Diphosphate <=> Orotate + 5-Phospho-alpha-D-ribose 1-diphosphate (R01870, EC 2.4.2.10). Catalysed by orotate phosphoribosyltransferase: HEP73_00474.
6) Orotidine 5'-phosphate <=> UMP. Orotidine 5'-phosphate <=> UMP + CO2 (R00965, EC 4.1.1.23). Catalysed by orotidine-5'-phosphate decarboxylase: HEP73_04337.

Thiamine biosynthesis, prokaryotes, AIR (+ DXP/tyrosine) => TMP/TPP (module M00127, partly present)
1) Sulfur-carrier protein <=> Adenylyl-[sulfur-carrier protein]. Reaction R07459. No gene is listed for this step.
2) Adenylyl-[sulfur-carrier protein] <=> Thiocarboxy-[sulfur-carrier protein]. Reaction R07461. No gene is listed for this step.
3) New starting compound: L-Tyrosine <=> Iminoglycine. Reaction R10246. No gene is listed for this step.
4) 1-Deoxy-D-xylulose 5-phosphate + Iminoglycine + Thiocarboxy-[sulfur-carrier protein] <=> 2-[(2R,5Z)-2-Carboxy-4-methylthiazol-5(2H)-ylidene]ethyl phosphate. 1-Deoxy-D-xylulose 5-phosphate + Iminoglycine + Thiocarboxy-[sulfur-carrier protein] <=> 2-[(2R,5Z)-2-Carboxy-4-methylthiazol-5(2H)-ylidene]ethyl phosphate + Sulfur-carrier protein + 2 H2O (R10247, EC 2.8.1.10). Catalysed by thiazole synthase: HEP73_01072.
5) 2-[(2R,5Z)-2-Carboxy-4-methylthiazol-5(2H)-ylidene]ethyl phosphate <=> 2-(2-Carboxy-4-methylthiazol-5-yl)ethyl phosphate. Reaction R09977. No gene is listed for this step.
6) New starting compound: Aminoimidazole ribotide <=> 4-Amino-2-methyl-5-(phosphooxymethyl)pyrimidine. Aminoimidazole ribotide + S-Adenosyl-L-methionine <=> 4-Amino-2-methyl-5-(phosphooxymethyl)pyrimidine + 5'-Deoxyadenosine + L-Methionine + Formate + CO (R03472, EC 4.1.99.17). Catalysed by phosphomethylpyrimidine synthase: thiC (HEP73_00910).
7) 4-Amino-2-methyl-5-(phosphooxymethyl)pyrimidine <=> 4-Amino-5-hydroxymethyl-2-methylpyrimidine diphosphate. ATP + 4-Amino-2-methyl-5-(phosphooxymethyl)pyrimidine <=> ADP + 4-Amino-5-hydroxymethyl-2-methylpyrimidine diphosphate (R04509, EC 2.7.4.7). Catalysed by hydroxymethylpyrimidine/phosphomethylpyrimidine kinase: HEP73_02499.
8) 4-Amino-5-hydroxymethyl-2-methylpyrimidine diphosphate + 2-(2-Carboxy-4-methylthiazol-5-yl)ethyl phosphate <=> Thiamin monophosphate. 4-Amino-5-hydroxymethyl-2-methylpyrimidine diphosphate + 2-(2-Carboxy-4-methylthiazol-5-yl)ethyl phosphate <=> Thiamin monophosphate + Diphosphate + CO2 (R10712, EC 2.5.1.3). Catalysed by thiamine-phosphate pyrophosphorylase: HEP73_00943.
9) Thiamin monophosphate <=> Thiamin diphosphate. ATP + Thiamin monophosphate <=> ADP + Thiamin diphosphate (R00617, EC 2.7.4.16). Catalysed by thiamine-monophosphate kinase: HEP73_03573.

Pyridoxal phosphate biosynthesis, erythrose-4P => pyridoxal-P (module M00124, partly present)
1) D-Erythrose 4-phosphate <=> 4-Phospho-D-erythronate. Reaction R01825. No gene is listed for this step.
2) 4-Phospho-D-erythronate <=> 2-Oxo-3-hydroxy-4-phosphobutanoate. Reaction R04210. No gene is listed for this step.
3) 2-Oxo-3-hydroxy-4-phosphobutanoate <=> O-Phospho-4-hydroxy-L-threonine. O-Phospho-4-hydroxy-L-threonine + 2-Oxoglutarate <=> 2-Oxo-3-hydroxy-4-phosphobutanoate + L-Glutamate (R05085, EC 2.6.1.52). Catalysed by phosphoserine aminotransferase: HEP73_02005.
4) O-Phospho-4-hydroxy-L-threonine <=> 2-Amino-3-oxo-4-phosphonooxybutyrate. O-Phospho-4-hydroxy-L-threonine + NAD+ <=> 2-Amino-3-oxo-4-phosphonooxybutyrate + NADH + H+ (R05681, EC 1.1.1.262). Catalysed by 4-hydroxythreonine-4-phosphate dehydrogenase: HEP73_03484.
5) 2-Amino-3-oxo-4-phosphonooxybutyrate <=> 3-Amino-2-oxopropyl phosphate. 2-Amino-3-oxo-4-phosphonooxybutyrate <=> 3-Amino-2-oxopropyl phosphate + CO2 (R07406, EC 1.1.1.262). Catalysed by 4-hydroxythreonine-4-phosphate dehydrogenase: HEP73_03484.
6) 3-Amino-2-oxopropyl phosphate <=> Pyridoxine phosphate. 3-Amino-2-oxopropyl phosphate + 1-Deoxy-D-xylulose 5-phosphate <=> Pyridoxine phosphate + Orthophosphate + 2 H2O (R05838, EC 2.6.99.2). Catalysed by pyridoxine 5-phosphate synthase: HEP73_00015.
7) Pyridoxine phosphate <=> Pyridoxal phosphate. Pyridoxine phosphate + Oxygen <=> Hydrogen peroxide + Pyridoxal phosphate (R00278, EC 1.4.3.5). Catalysed by pyridoxamine 5'-phosphate oxidase: HEP73_01324.

Trehalose biosynthesis, D-glucose-1P => trehalose (module M00565, partly present)
1) D-Glucose 1-phosphate <=> ADP-glucose. Reaction R00948. No gene is listed for this step.
2) ADP-glucose <=> Amylose. ADP-glucose + Amylose <=> ADP + Amylose (R02421, EC 2.4.1.21). Catalysed by starch synthase: HEP73_00712.
3) Amylose <=> Starch (R02110, EC 2.4.1.18). Catalysed by 1,4-alpha-glucan branching enzyme: HEP73_00609, HEP73_00711.
